Amino sugar and nucleotide sugar metabolism - Methylorubrum extorquens AM1
KEGG pathway mea00520
Organism: Methylorubrum extorquens AM1 (Prokaryotes > Bacteria > Alphaproteobacteria > Methylorubrum)
Projected from a reference pathway through KEGG orthologs, so not all of it need apply to this organism.
Class: Metabolism > Glycan biosynthesis and metabolism

## UDP-MurNAc biosynthesis, Fru-6P => UDP-MurNAc (module M00995, complete in this genome)
Step 1: D-Fructose 6-phosphate => D-Glucosamine 6-phosphate. L-Glutamine + D-Fructose 6-phosphate <=> L-Glutamate + D-Glucosamine 6-phosphate (R00768, EC 2.6.1.16). Catalysed by glutamine---fructose-6-phosphate transaminase (isomerizing): glmS (Mex_1p4546), Mex_1p4723.
Step 2: D-Glucosamine 6-phosphate <=> alpha-D-Glucosamine 1-phosphate. alpha-D-Glucosamine 1-phosphate <=> D-Glucosamine 6-phosphate (R02060, EC 5.4.2.10). Catalysed by phosphoglucosamine mutase: glmM (Mex_1p5297).
Step 3: alpha-D-Glucosamine 1-phosphate => N-Acetyl-alpha-D-glucosamine 1-phosphate. Acetyl-CoA + alpha-D-Glucosamine 1-phosphate <=> CoA + N-Acetyl-alpha-D-glucosamine 1-phosphate (R05332, EC 2.3.1.157). Catalysed by bifunctional UDP-N-acetylglucosamine pyrophosphorylase / glucosamine-1-phosphate N-acetyltransferase: putative glmU-like gene (Mex_1p4544).
Step 4: N-Acetyl-alpha-D-glucosamine 1-phosphate => UDP-N-acetyl-alpha-D-glucosamine. UTP + N-Acetyl-alpha-D-glucosamine 1-phosphate <=> Diphosphate + UDP-N-acetyl-alpha-D-glucosamine (R00416, EC 2.7.7.23). Catalysed by bifunctional UDP-N-acetylglucosamine pyrophosphorylase / glucosamine-1-phosphate N-acetyltransferase: putative glmU-like gene.
Step 5: UDP-N-acetyl-alpha-D-glucosamine => UDP-N-acetyl-3-(1-carboxyvinyl)-D-glucosamine. Phosphoenolpyruvate + UDP-N-acetyl-alpha-D-glucosamine <=> UDP-N-acetyl-3-(1-carboxyvinyl)-D-glucosamine + Orthophosphate (R00660, EC 2.5.1.7). Catalysed by UDP-N-acetylglucosamine 1-carboxyvinyltransferase: murA (Mex_1p1964).
Step 6: UDP-N-acetyl-3-(1-carboxyvinyl)-D-glucosamine => UDP-N-acetylmuramate. UDP-N-acetylmuramate + NAD+ <=> UDP-N-acetyl-3-(1-carboxyvinyl)-D-glucosamine + NADH + H+ (R03191, EC 1.3.1.98). Catalysed by UDP-N-acetylmuramate dehydrogenase: murB (Mex_1p3150). Alternatively: UDP-N-acetylmuramate + NADP+ <=> UDP-N-acetyl-3-(1-carboxyvinyl)-D-glucosamine + NADPH + H+ (R03192, EC 1.3.1.98). Catalysed by UDP-N-acetylmuramate dehydrogenase: murB.

## UDP-Glc biosynthesis, Glc => UDP-Glc (module M00549, complete in this genome)
Step 1: alpha-D-Glucose => alpha-D-Glucose 6-phosphate. ATP + alpha-D-Glucose <=> ADP + alpha-D-Glucose 6-phosphate (R01786, EC 2.7.1.2). Catalysed by glucokinase: Mex_1p4840.
Step 2: alpha-D-Glucose 6-phosphate <=> D-Glucose 1-phosphate. D-Glucose 1-phosphate <=> alpha-D-Glucose 6-phosphate (R00959, EC 5.4.2.2). Catalysed by phosphoglucomutase: pgm (Mex_1p3093); phosphomannomutase / phosphoglucomutase: Mex_1p4513.
Step 3: D-Glucose 1-phosphate <=> UDP-glucose. UTP + D-Glucose 1-phosphate <=> Diphosphate + UDP-glucose (R00289, EC 2.7.7.9). Catalysed by UTP--glucose-1-phosphate uridylyltransferase: galU (Mex_1p3486).

## GDP-Man biosynthesis, Fru-6P => GDP-Man (module M01000, complete in this genome)
Step 1: D-Fructose 6-phosphate <=> D-Mannose 6-phosphate. D-Mannose 6-phosphate <=> D-Fructose 6-phosphate (R00772, EC 5.3.1.8). Catalysed by mannose-1-phosphate guanylyltransferase / mannose-6-phosphate isomerase: Mex_1p4523, algA (Mex_1p5250).
Step 2: D-Mannose 6-phosphate <=> D-Mannose 1-phosphate (R01818, EC 5.4.2.8). Catalysed by phosphomannomutase / phosphoglucomutase: Mex_1p4513.
Step 3: D-Mannose 1-phosphate <=> GDP-mannose. GTP + D-Mannose 1-phosphate <=> Diphosphate + GDP-mannose (R00885, EC 2.7.7.13). Catalysed by mannose-1-phosphate guanylyltransferase / mannose-6-phosphate isomerase: Mex_1p4523, algA.

## UDP-GlcA/GalA biosynthesis, UDP-Glc => UDP-GlcA => UDP-GalA (module M00999, complete in this genome)
Step 1: UDP-glucose => UDP-glucuronate. UDP-glucose + H2O + 2 NAD+ <=> UDP-glucuronate + 2 NADH + 2 H+ (R00286, EC 1.1.1.22). Catalysed by UDPglucose 6-dehydrogenase: ugdH (Mex_1p1822), ugdH (Mex_1p3235).
Step 2: UDP-glucuronate <=> UDP-D-galacturonate (R01385, EC 5.1.3.6). Catalysed by UDP-glucuronate 4-epimerase: lspL (Mex_1p3234).

## UDP-MurNAc biosynthesis, anhMurNAc => UDP-MurNAc (module M00996, partly present)
Step 1: 1,6-Anhydro-N-acetyl-beta-muramate => N-Acetylmuramic acid 6-phosphate. ATP + 1,6-Anhydro-N-acetyl-beta-muramate + H2O <=> ADP + N-Acetylmuramic acid 6-phosphate (R12755, EC 2.7.1.170). Catalysed by anhydro-N-acetylmuramic acid kinase: Mex_1p3193.
Step 2: N-Acetylmuramic acid 6-phosphate => N-Acetylmuramate. Reaction R11785. No gene is listed for this step.
Step 3: N-Acetylmuramate => N-Acetylmuramic acid alpha-1-phosphate. N-Acetylmuramate + ATP <=> N-Acetylmuramic acid alpha-1-phosphate + ADP (R11024, EC 2.7.1.221). Catalysed by N-acetylmuramate 1-kinase: Mex_1p4874.
Step 4: N-Acetylmuramic acid alpha-1-phosphate => UDP-N-acetylmuramate. N-Acetylmuramic acid alpha-1-phosphate + UTP <=> UDP-N-acetylmuramate + Diphosphate (R11025, EC 2.7.7.99). Catalysed by N-acetyl-alpha-D-muramate 1-phosphate uridylyltransferase: Mex_1p4873.

## Further reactions
* UDP-glucuronate => UDP-D-xylose. UDP-glucuronate <=> UDP-D-xylose + CO2 (R01384, EC 4.1.1.35). Catalysed by UDP-glucuronate decarboxylase: Mex_1p0141, Mex_1p4521.
* UDP-glucose <=> UDP-alpha-D-galactose (R00291, EC 5.1.3.2). Catalysed by UDP-glucose 4-epimerase: galE (Mex_1p3485).
* N-Acetyl-D-glucosamine 6-phosphate => D-Glucosamine 6-phosphate. N-Acetyl-D-glucosamine 6-phosphate + H2O <=> D-Glucosamine 6-phosphate + Acetate (R02059, EC 3.5.1.25). Catalysed by N-acetylglucosamine-6-phosphate deacetylase: Mex_1p4722.
* N-Acetyl-D-glucosamine => N-Acetyl-alpha-D-glucosamine 1-phosphate. N-Acetyl-D-glucosamine + ATP <=> N-Acetyl-alpha-D-glucosamine 1-phosphate + ADP (R08968, EC 2.7.1.162, 2.7.1.-). Catalysed by N-acetylmuramate 1-kinase: Mex_1p4874.
* Chitobiose => N-Acetyl-D-glucosamine. Chitobiose + H2O <=> 2 N-Acetyl-D-glucosamine (R00022, EC 3.2.1.52). Catalysed by beta-N-acetylhexosaminidase: Mex_1p3626.
* N-Acetylmuramic acid 6-phosphate <=> N-Acetyl-D-glucosamine 6-phosphate. (R)-Lactate + N-Acetyl-D-glucosamine 6-phosphate <=> N-Acetylmuramic acid 6-phosphate + H2O (R08555, EC 4.2.1.126). Catalysed by N-acetylmuramic acid 6-phosphate etherase: Mex_1p4724.
* alpha-D-Glucose 6-phosphate <=> beta-D-Fructose 6-phosphate (R02740, EC 5.3.1.9). Catalysed by transaldolase / glucose-6-phosphate isomerase: Mex_1p1862, Mex_1p4950.
* alpha-D-Glucose 6-phosphate <=> D-Fructose 6-phosphate (R13199, EC 5.3.1.9). Catalysed by transaldolase / glucose-6-phosphate isomerase: Mex_1p1862, Mex_1p4950.
* D-Glucose 1-phosphate <=> CDP-glucose. CTP + D-Glucose 1-phosphate <=> Diphosphate + CDP-glucose (R00956, EC 2.7.7.33). Catalysed by glucose-1-phosphate cytidylyltransferase: rfbF (Mex_1p0612).
* D-Glucose 1-phosphate => dTDP-glucose. dTTP + D-Glucose 1-phosphate <=> Diphosphate + dTDP-glucose (R02328, EC 2.7.7.24). Catalysed by glucose-1-phosphate thymidylyltransferase: rffH (Mex_1p2397), rffH (Mex_1p4039).
* D-Mannose => D-Mannose 6-phosphate. Protein N(pi)-phospho-L-histidine + D-Mannose <=> Protein histidine + D-Mannose 6-phosphate (R02630, EC 2.7.1.191). Catalysed by mannose PTS system EIIA component: Mex_1p1020.
* GDP-mannose <=> GDP-L-galactose (R00889, EC 5.1.3.18). Catalysed by GDP-D-mannose 3', 5'-epimerase: gme (Mex_1p4519).
* GDP-mannose <=> GDP-L-gulose (R07672, EC 5.1.3.18). Catalysed by GDP-D-mannose 3', 5'-epimerase: gme.
* D-Fructose => D-Fructose 6-phosphate. ATP + D-Fructose <=> ADP + D-Fructose 6-phosphate (R00760, EC 2.7.1.4). Catalysed by fructokinase: Mex_1p2325.

## Modules complete in this genome
* UDP-Glc biosynthesis, Glc => UDP-Glc (M00549)
* UDP-GlcNAc biosynthesis, prokaryotes, Fru-6P => UDP-GlcNAc (M00909)
* UDP-MurNAc biosynthesis, Fru-6P => UDP-MurNAc (M00995)
* UDP-GlcA/GalA biosynthesis, UDP-Glc => UDP-GlcA => UDP-GalA (M00999)
* GDP-Man biosynthesis, Fru-6P => GDP-Man (M01000)
